Triacylglycerol Degradation TG(18:1(9Z)/16:0/16:0) (SMP0012756, PW013619)

Organism: Arabidopsis thaliana
Category: Metabolite Pathway / Metabolic

Summary:
In higher plants, the primary seed storage reserve is triacylglycerol rather than carbohydrates. Thus, triacylglycerol degradation is an important pathway from which plants obtain energy for growth. First, triacylglycerol lipase, an enzyme localized to the oil body (storage vacuole) membrane, catalyzes the conversion of a triglyceride into a 1,2-diglyceride. Second, the predicted enzyme diglyceride lipase (coloured orange in the image) is theorized to catalyze the conversion of a 1,2-diglyceride iinto a 2-acylglycerol. Third, a 2-acylglycerol is spontaneously converted into a 1-monoglyceride. Fourth, acylhydrolase catalyzes the conversion of a 1-monoglyceride into glycerol. Fifth, glycerol kinase catalyzes the conversion of glycerol into glycerol 3-phosphate. Sixth, glycerol-3-phosphate dehydrogenase (coloured dark green in the image), localized to the mitochondrial inner membrane, catalyzes the conversion of glycerol 3-phosphate into glycerone phosphate.

Proteins:
glycerol kinase (NHO1, Q9M8L4); acylhydrolase (DSEL, O49523); glycerol 3-phosphate transporter (?, Z0Z000); glycerol-3-phosphate dehydrogenase (SDP6, Q9SS48); diglyceride lipase (?, Z0Z000); triacylglycerol lipase (SDP1, Q9LZA6)

Metabolites:
Adenosine diphosphate; Adenosine triphosphate; DG(18:1(9Z)/16:0/0:0); Glycerol; Glycerol 3-phosphate; Glycerone phosphate; Hydrogen Ion; MG(0:0/16:0/0:0); MG(16:0/0:0/0:0); Oleic acid; Palmitic acid; TG(18:1(9Z)/16:0/16:0); Water; an electron-transfer quinone; electron-transfer quinol

Reactions and transport:
1. TG(18:1(9Z)/16:0/16:0) + Water => Palmitic acid + Hydrogen Ion + DG(18:1(9Z)/16:0/0:0); enzyme: triacylglycerol lipase (SDP1); EC 3.1.1.3
2. Water + DG(18:1(9Z)/16:0/0:0) => Oleic acid + Hydrogen Ion + MG(0:0/16:0/0:0); enzyme: diglyceride lipase (?); EC 3.1.1.34/3.1.1.79
3. MG(0:0/16:0/0:0) => MG(16:0/0:0/0:0); spontaneous
4. Water + MG(16:0/0:0/0:0) => Glycerol + Palmitic acid + Hydrogen Ion; enzyme: acylhydrolase (DSEL); EC 3.1.1.23
5. Glycerol + Adenosine triphosphate <=> Adenosine diphosphate + Hydrogen Ion + Glycerol 3-phosphate; enzyme: glycerol kinase (NHO1); EC 2.7.1.30
6. Transport: Glycerol 3-phosphate [Cytosol] => Glycerol 3-phosphate [Mitochondrial Inner Membrane]; transporter: glycerol 3-phosphate transporter (?)
7. Glycerol 3-phosphate + an electron-transfer quinone => Glycerone phosphate + electron-transfer quinol; enzyme: glycerol-3-phosphate dehydrogenase (SDP6); EC 1.1.5.3

Linked pathways:
diacylglycerol and triacylglycerol biosynthesis via TG(18:1(9Z)/16:0/16:0)

References:
PMID 22303259, PMID 21477884, PMID 14756771, PMID 12586344, PMID 11130712, PMID 27862469, PMID 11130713